SRR22360817_bin.7 (ParkinsonLab/Chicken_microbiome): L-glutamine biosynthesis I
Organism: an organism or community that the file does not name
3 reactions and 1 gene.

1. L-Glutamate:ammonia ligase (ADP-forming), EC 6.3.1.2
   ATP + NH3 + L-Glutamate → H+ + ADP + Phosphate + L-Glutamine  (cytosol)
   Genes: k141_53384_162_1418

2. glutamine synthetase, putative, EC 6.3.1.2
   ATP + NH3 + Undecaprenyl-diphospho-N-acetylmuramoyl-(N-acetylglucosamine)-L-alanyl-D-glutamyl-L-lysyl-D-alanyl-D-alanine → H+ + ADP + Phosphate + Undecaprenyl-diphospho-N-acetylmuramoyl-(N-acetylglucosamine)-L-alanyl-D-glutaminyl-L-lysyl-D-alanyl-D-alanine  (cytosol)
   Genes: k141_53384_162_1418

3. glutamine synthetase, putative, EC 6.3.1.2
   ATP + NH3 + Undecaprenyl-diphospho-N-acetylmuramoyl--N-acetylglucosamine-L-ala-D-glu-meso-2-6-diaminopimeloyl-D-ala-D-ala → H+ + ADP + Phosphate + Undecaprenyl-diphospho-N-acetylmuramoyl-(N-acetylglucosamine)-L-alanyl-D-glutaminyl-meso-2,6-diaminopimeloyl-D-alanyl-D-alanine  (cytosol)
   Genes: k141_53384_162_1418